A KEGG organism pathway
Organism: Campylobacter jejuni subsp. jejuni 81116 (Prokaryotes > Bacteria > Campylobacterota > Campylobacter)
Derived from the reference map by orthology, which does not show that the pathway is active here.

Interactions and regulation (reference wiring, genes placed by orthology):
- Potassium cation activates kdpD'.
- The complex of cheA + C8J_1461 [mcp] group (C8J_1461 [mcp], C8J_0018 [mcp], C8J_0138 [mcp], C8J_0239 [mcp], C8J_0894 [mcp], C8J_1051 [mcp], C8J_1409 [mcp]) + cheW activates cheY, cheB' and cheV by phosphorylation.
- cheB' inhibits C8J_1461 [mcp] group by demethylation.
- cheR activates C8J_1461 [mcp] group by methylation.

Genes:
- pstS (C8J_0575): phosphate transport system substrate-binding protein [K02040]
- htrA (C8J_1171): protease DO [K04771; EC 3.4.21.107]
- C8J_1255: hypothetical protein [K02406]
- flaC (C8J_0687): flagellin [K02406]
- C8J_1256: hypothetical protein [K02406]
- fliA (C8J_0054): RNA polymerase sigma factor, sigma-F [K02405]
- motA (C8J_0314): putative flagellar motor proton channel [K02556]
- kdpD' (C8J_0631): truncated KdpD protein [K07646; EC 2.7.13.3]
- C8J_0628: hypothetical protein [K01546]
- kdpB (C8J_0629): potassium-transporting ATPase B chain [K01547; EC 7.2.2.6]
- C8J_0630: potassium-transporting ATPase, C subunit, putative [K01548]
- dnaA (C8J_0001): chromosomal replication initiator protein DnaA [K02313]
- dcuB (C8J_0626): anaerobic C4-dicarboxylate membrane transporter DcuB [K07792]
- C8J_1415: hypothetical protein [K08348; EC 1.17.5.3]
- csrA (C8J_1044): carbon storage regulator-like protein [K03563]
- C8J_1284: GlnD family protein [K00990; EC 2.7.7.59]
- glnA (C8J_0666): glutamine synthetase, type I [K01915; EC 6.3.1.2]
- C8J_0269: hypothetical protein [K11382]
- dctA (C8J_1136): putative C4-dicarboxylate transport protein [K11103]
- rpoN (C8J_0625): RNA polymerase sigma-54 factor [K03092]
- hydC (C8J_1209): Ni/Fe-hydrogenase B-type cytochrome subunit [K03620]
- cheR (C8J_0860): putative MCP protein methyltransferase [K00575; EC 2.1.1.80]
- C8J_1461: putative methyl-accepting chemotaxis signal transduction protein [K03406]
- C8J_0018: MCP-domain signal transduction protein [K03406]
- C8J_0138: methyl-accepting chemotaxis signal transduction protein [K03406]
- C8J_0239: putative methyl-accepting chemotaxis signal transduction protein [K03406]
- C8J_0894: hypothetical protein [K03406]
- C8J_1051: methyl-accepting chemotaxis protein [K03406]
- C8J_1409: methyl-accepting chemotaxis protein [K03406]
- cheW (C8J_0259): chemotaxis protein [K03408]
- cheA (C8J_0260): chemotaxis protein CheA [K03407; EC 2.7.13.3]
- cheY (C8J_1059): chemotaxis regulatory protein [K03413]
- cheB' (C8J_0861): putative MCP protein-glutamate methylesterase [K03412; EC 3.1.1.61, 3.5.1.44]
- cheV (C8J_0261): chemotaxis protein [K03415]
- petA (C8J_1130): putative ubiquinol-cytochrome C reductase iron-sulfur subunit [K00411; EC 7.1.1.8]
- petB (C8J_1129): putative ubiquinol-cytochrome C reductase cytochrome B subunit [K00412]
- petC (C8J_1128): ubiquinol--cytochrome c reductase, cytochrome c1 subunit [K00413]
- C8J_1099: putative periplasmic cytochrome c [K08738]
- ccoN (C8J_1395): cb-type cytochrome c oxidase subunit I [K00404; EC 7.1.1.9]
- ccoO (C8J_1394): cb-type cytochrome c oxidase subunit II [K00405]
- ccoQ (C8J_1393): cb-type cytochrome c oxidase subunit IV [K00407]
- ccoP (C8J_1392): cb-type cytochrome c oxidase subunit III [K00406]
- cydA (C8J_0074): cytochrome d ubiquinol oxidase, subunit I [K00425; EC 7.1.1.7]
- cydB (C8J_0075): cytochrome bd oxidase subunit II [K00426; EC 7.1.1.7]
- C8J_0968: putative outer membrane component of efflux system [K12340]
- C8J_1202: possible phosphotyrosine protein phosphatase [K25307; EC 3.1.3.48]

Compounds on the reference map, across all species:
Oxygen; Orthophosphate; L-Glutamate; D-Glucose; Manganese; Oxaloacetate; Zinc cation; Succinate; L-Aspartate; L-Glutamine; Copper; Nitrite; D-Glucose 6-phosphate; Fumarate; (S)-Malate; Citrate; Acetoacetate; CO; Potassium cation; Nitrate; Hydrogen; Nickel; Magnesium cation; Ubiquinone; Nitric oxide; L-Noradrenaline; Nitrogen; L-Adrenaline; Menaquinone; L-Fucose; Trimethylamine N-oxide; Bacitracin; Tetrathionate; (3R)-3-Hydroxydodecanoyl-[acyl-carrier protein]; 2-Demethylmenaquinone; Fe-enterobactin; Vancomycin; Lead; Polymyxin B; N-(3-(S)-Hydroxybutyryl)homoserine lactone; 3-Hydroxy-palmitic acid methyl ester; Ramoplanin A2; Colistin sulfate; Fe3+; AI-2; 3',5'-Cyclic diGMP; CAI-1; 12-Methyltetradecanoic acid; cis-11-Methyl-2-dodecenoic acid; AIP-1; CSP; AIP-2; AIP-3; AIP-4; AgrD1 peptide

This pathway is Two-component system - Campylobacter jejuni subsp. jejuni 81116.
KEGG pathway cju02020
Class: Environmental Information Processing > Signal transduction

Two-component signal transduction systems enable bacteria to sense, respond, and adapt to changes in their environment or in their intracellular state. Each two-component system consists of a sensor protein-histidine kinase (HK) and a response regulator (RR). In the prototypical two-component pathway, the sensor HK phosphorylates its own conserved His residue in response to a signal(s) in the environment. Subsequently, the phosphoryl group of HK is transferred onto a specific Asp residue on the RR. The activated RR can then effect changes in cellular physiology, often by regulating gene expression. Two-component pathways thus often enable cells to sense and respond to stimuli by inducing changes in transcription.

Related pathways:
- Oxidative phosphorylation; Peptidoglycan biosynthesis; Nitrogen metabolism; Bacterial chemotaxis; Flagellar assembly; Bacterial secretion system
